Nitrogen cycle - Delftia acidovorans
KEGG pathway dac01310
Organism: Delftia acidovorans (Prokaryotes > Bacteria > Betaproteobacteria > Delftia)
The steps and any description are KEGG's general ones. This genome's genes are matched to them by orthology.
Class: Pathway map

[Dissimilatory nitrate reduction, nitrate => ammonia (module M00530, complete in this genome)]
1) Nitrate => Nitrite. Nitrite + Acceptor + H2O <=> Nitrate + Reduced acceptor (R00798, EC 1.7.99.-). Catalysed by nitrate reductase / nitrite oxidoreductase, alpha subunit: Daci_1109; nitrate reductase / nitrite oxidoreductase, beta subunit: Daci_1110; assimilatory nitrate reductase catalytic subunit: Daci_2370; nitrate reductase gamma subunit: Daci_1112. Alternatively: Nitrate + Hydroquinone <=> Nitrite + Quinone + H2O (R09497, EC 1.7.5.1). Catalysed by nitrate reductase / nitrite oxidoreductase, alpha subunit: Daci_1109; nitrate reductase / nitrite oxidoreductase, beta subunit: Daci_1110; nitrate reductase gamma subunit: Daci_1112.
2) Nitrite => Ammonia. Ammonia + 3 NAD+ + 2 H2O <=> Nitrite + 3 NADH + 3 H+ (R00787, EC 1.7.1.15, 1.7.1.4). Catalysed by nitrite reductase (NADH) large subunit: Daci_2004; nitrite reductase (NADH) small subunit: Daci_2003; nitrite reductase [NAD(P)H] large subunit: Daci_2371.

[Modules complete in this genome]
Dissimilatory nitrate reduction, nitrate => ammonia (M00530)
